Tropane, piperidine and pyridine alkaloid biosynthesis in Bacteroides helcogenes (strain ATCC 35417 / DSM 20613 / JCM 6297 / P 36-108)
Subsystem of Path2Models BMID000000141654, a genome-scale metabolic model of Bacteroides helcogenes (strain ATCC 35417 / DSM 20613 / JCM 6297 / P 36-108). It holds 2 reactions and 4 genes.
The model assigns no subsystems; reactions are grouped by the KEGG pathway of their KEGG reaction, so a group may be only a fragment of its pathway. Arrows are two-way because the pipeline did not curate directions.

1. L-Phenylalanine:2-oxoglutarate aminotransferase, EC 2.6.1.1, 2.6.1.24, 2.6.1.42, 2.6.1.5, 2.6.1.57, 2.6.1.58, 2.6.1.60, 2.6.1.7, 2.6.1.9
   2-oxoglutarate + L-phenylalanine ⇌ keto-phenylpyruvate + L-glutamate  (intracellular)
   Genes: Bache_2986 or Bache_0214 or Bache_2087 or MetaCyc_GHID_226_MONOMER

2. L-phenylalanine:pyruvate aminotransferase, EC 2.6.1.58
   pyruvate + L-phenylalanine ⇌ keto-phenylpyruvate + L-alanine zwitterion  (intracellular)
   Genes: Bache_0214 or Bache_2087 or Bache_2986